Path2Models BMID000000140958: Various types of N-glycan biosynthesis
Organism: Staphylothermus hellenicus (strain DSM 12710 / JCM 10830 / BK20S6-10-b1 / P8)
1 reaction and 1 gene.
The model assigns no subsystems; reactions are grouped by the KEGG pathway of their KEGG reaction, so a group may be only a fragment of its pathway. Arrows are two-way because the pipeline did not curate directions.

1. R05976_c (MNXR36248_i), EC 2.4.99.18
   Dolichyl diphosphate + MNXM9288 <=> Protein asparagine + MNXM9308  (intracellular)
   Genes: SHELL_RS02940 [Shell_0596]